One subsystem of AGORA2 Staphylococcus epidermidis VCU128, a genome-scale metabolic model of Staphylococcus epidermidis VCU128, version 2.01: 5 reactions and 4 genes.

1. Glycerone Phosphate Phosphohydrolase (Fostamatinib)
   O2 [extracellular space] + R788 (Fostamatinib) [extracellular space] → CO2 [extracellular space] + H+ [cytosol] + phosphate [cytosol] + R406 [extracellular space]
   Genes: 904344.3.1456.peg

2. Chloramphenicol Microbiota nitroreduction
   Chloramphenicol + H+ + NADPH ⇌ H2O + NADP+ + Nitrosochloramphenicol  (cytosol)
   Genes: 904344.3.1836.peg or 904344.3.1938.peg

3. Clonazepam Microbiota nitroreduction
   Clonazepam + 3 H+ + 3 NADPH ⇌ 7-Aminoclonazepam + 2 H2O + 3 NADP+  (cytosol)
   Genes: 904344.3.1836.peg or 904344.3.1938.peg

4. Cytidine Deaminase (Gemcitabine)
   Gemcitabine + H2O + H+ → 2,2-Difluorodeoxyuridine + Ammonium  (cytosol)
   Genes: 904344.3.278.peg

5. Nitrazepam Microbiota nitroreduction
   3 H+ + 3 NADPH + Nitrazepam, Benzalin, Neozepam ⇌ 7-Amino Nitrozepam + 2 H2O + 3 NADP+  (cytosol)
   Genes: 904344.3.1836.peg or 904344.3.1938.peg

Subsystem: Drug metabolism